One subsystem of Automatically generated model for Zebrafish-Skin-het - Zebrafish-Skin-het (SimonLammmm/ad-pd-retinoid), a genome-scale metabolic model of an organism or community that the file does not name: 4 reactions.
The model file names no subsystems; reactions are grouped by the subsystem or pathway that their identifiers have in BiGG, VMH, KEGG or MetaCyc, so a group may be only a fragment of its pathway.

- UTP + N-Acetyl-D-glucosamine 1-phosphate => Diphosphate + UDP-N-acetyl-D-glucosamine in the cytoplasm. UTP:N-acetyl-alpha-D-glucosamine-1-phosphate uridylyltransferase [plasma membrane] (EC 2.7.7.23), no gene assigned. KEGG R00416.
- L-Glutamine + D-Fructose 6-phosphate => L-Glutamate + D-Glucosamine 6-phosphate in the cytoplasm. L-glutamine:D-fructose-6-phosphate isomerase (deaminating); [cytosol] (EC 2.6.1.16), no gene assigned. KEGG R00768.
- H2O + 1D-myo-Inositol 1-phosphate => Phosphate + Myo-Inositol in the cytoplasm. 1D-myo-Inositol 1-phosphate phosphohydrolase [cytosol] (EC 3.1.3.25), no gene assigned. KEGG R01185.
- H2O [cytoplasm] + Palmitoyl-CoA (n-C16:0CoA) [membrane] => Coenzyme A [cytoplasm] + Hexadecanoate (n-C16:0) [membrane]. Palmitoyl-CoA hydrolase [cytosol] (EC 3.1.2.2), no gene assigned. KEGG R01274.

Subsystem: Cell Envelope Biosynthesis